EMBL GEMs Methyloversatilis universalis FAM5: Glutamate metabolism
Organism: Methyloversatilis universalis FAM5
5 reactions and 6 genes.
The model file names no subsystems; reactions are grouped by the subsystem or pathway that their identifiers have in BiGG, VMH, KEGG or MetaCyc, so a group may be only a fragment of its pathway.

1. Glutamine synthetase, EC 6.3.1.2
   ATP + L-Glutamate + Ammonium -> ADP + L-Glutamine + H+ + Phosphate  (cytosol)
   Genes: WP_008057706.1 or WP_008064112.1

2. Glutaminase, EC 6.3.5.5
   L-Glutamine + H2O -> L-Glutamate + Ammonium  (cytosol)
   Genes: WP_008063815.1

3. Glutamate dehydrogenase  NAD, EC 1.4.1.4
   L-Glutamate + H2O + Nicotinamide adenine dinucleotide -> 2-Oxoglutarate + H+ + Nicotinamide adenine dinucleotide - reduced + Ammonium  (cytosol)
   Genes: WP_008058851.1

4. Glutamate dehydrogenase (NADP), EC 1.4.1.4
   L-Glutamate + H2O + Nicotinamide adenine dinucleotide phosphate <-> 2-Oxoglutarate + H+ + Nicotinamide adenine dinucleotide phosphate - reduced + Ammonium  (cytosol)
   Genes: WP_008058851.1

5. Glutamate synthase (NADPH), EC 1.4.1.13
   2-Oxoglutarate + L-Glutamine + H+ + Nicotinamide adenine dinucleotide phosphate - reduced -> 2 L-Glutamate + Nicotinamide adenine dinucleotide phosphate  (cytosol)
   Genes: WP_008061158.1 and WP_008061159.1

Genes: WP_008057706.1, WP_008064112.1, WP_008058851.1, WP_008063815.1, WP_008061158.1, WP_008061159.1